AGORA2 Escherichia coli 2534 86: Transport, periplasmatic (part 1 of 6)
Organism: Escherichia coli 2534 86
1142 reactions.

1. 1,5-Diaminopentane diffusion extracellular to periplasm (15DAPtex)
   1,5-Diaminopentane [extracellular space] ⇌ 1,5-Diaminopentane [periplasm]

2. 1,5-Diaminopentane (cadaverine) export, periplasmatic (15DAPtpp)
   1,5-Diaminopentane [cytosol] → 1,5-Diaminopentane [periplasm]

3. 1-hydroxy S-ibuprofen-glucuronide diffusion extracellular to periplasm (1HIBUPGLU_Stex)
   1-hydroxy S-ibuprofen-glucuronide [extracellular space] ⇌ 1-hydroxy S-ibuprofen-glucuronide [periplasm]

4. Glucuronate transport in via proton symport (in),1-hydroxy S-ibuprofen-glucuronide, periplasmatic (1HIBUPGLU_St2pp)
   1-hydroxy S-ibuprofen-glucuronide [periplasm] + H+ [periplasm] → 1-hydroxy S-ibuprofen-glucuronide [cytosol] + H+ [cytosol]

5. beta-glucuronidase reaction product export,1-hydroxy S-ibuprofen, periplasmatic (1HIBUP_Stepp)
   1-hydroxy S-ibuprofen [cytosol] → 1-hydroxy S-ibuprofen [periplasm]

6. 1-hydroxy S-ibuprofen diffusion extracellular to periplasm (1HIBUP_Stex)
   1-hydroxy S-ibuprofen [extracellular space] ⇌ 1-hydroxy S-ibuprofen [periplasm]

7. 1-OH-midazolam-glucuronide diffusion extracellular to periplasm (1HMDGLUCtex)
   1-OH-midazolam-glucuronide [extracellular space] ⇌ 1-OH-midazolam-glucuronide [periplasm]

8. Glucuronate transport in via proton symport 1-OH-midazolam-glucuronide, periplasmatic (1HMDGLUCt2pp)
   1-OH-midazolam-glucuronide [periplasm] + H+ [periplasm] → 1-OH-midazolam-glucuronide [cytosol] + H+ [cytosol]

9. beta-glucuronidase reaction product export 1-OH-midazolam, periplasmatic (1OHMDZtepp)
   1-OH-midazolam [cytosol] → 1-OH-midazolam [periplasm]

10. 1-OH-midazolam diffusion extracellular to periplasm (1OHMDZtex)
   1-OH-midazolam [extracellular space] ⇌ 1-OH-midazolam [periplasm]

11. 2-Dehydro-3-deoxy-D-gluconate diffusion extracellular to periplasm (2DDGLCNtex)
   2-Dehydro-3-deoxy-D-gluconate [extracellular space] ⇌ 2-Dehydro-3-deoxy-D-gluconate [periplasm]

12. 2-dehydro-3-deoxy-D-gluconate transport via proton symport, reversible, periplasmatic (DDGLCNt2rpp)
   2-Dehydro-3-deoxy-D-gluconate [periplasm] + H+ [periplasm] ⇌ 2-Dehydro-3-deoxy-D-gluconate [cytosol] + H+ [cytosol]

13. 2-Demethylmenaquinone 8 diffusion extracellular to periplasm (2DMMQ8tex)
   2-Demethylmenaquinone 8 [extracellular space] ⇌ 2-Demethylmenaquinone 8 [periplasm]

14. 2-Demethylmenaquinone 8 uptake via ABC transporter, periplasmatic (2DMMQ8abcpp)
   2-Demethylmenaquinone 8 [periplasm] + ATP [cytosol] + H2O [cytosol] → 2-Demethylmenaquinone 8 [cytosol] + ADP [cytosol] + H+ [cytosol] + phosphate [cytosol]

15. 2-hydroxy-atorvastatin-acyl-glucuronide diffusion extracellular to periplasm (2HATVACIDGLUCtex)
   2-hydroxy-atorvastatin-acyl-glucuronide [extracellular space] ⇌ 2-hydroxy-atorvastatin-acyl-glucuronide [periplasm]

16. Glucuronate transport in via proton symport 2-hydroxy-atorvastatin-acyl-glucuronide, periplasmatic (2HATVACIDGLUCt2pp)
   2-hydroxy-atorvastatin-acyl-glucuronide [periplasm] + H+ [periplasm] → 2-hydroxy-atorvastatin-acyl-glucuronide [cytosol] + H+ [cytosol]

17. beta-glucuronidase reaction product export 2-hydroxy-atorvastatin-acid / ortho-hydroxy-atorvastatin acid, periplasmatic (2HATVACIDtepp)
   2-hydroxy-atorvastatin-acid / ortho-hydroxy-atorvastatin acid [cytosol] → 2-hydroxy-atorvastatin-acid / ortho-hydroxy-atorvastatin acid [periplasm]

18. 2-hydroxy-atorvastatin-acid / ortho-hydroxy-atorvastatin acid diffusion extracellular to periplasm (2HATVACIDtex)
   2-hydroxy-atorvastatin-acid / ortho-hydroxy-atorvastatin acid [extracellular space] ⇌ 2-hydroxy-atorvastatin-acid / ortho-hydroxy-atorvastatin acid [periplasm]

19. 2-hydroxy-atorvastatin-lactone-glucuronide diffusion extracellular to periplasm (2HATVLACGLUCtex)
   2-hydroxy-atorvastatin-lactone-glucuronide [extracellular space] ⇌ 2-hydroxy-atorvastatin-lactone-glucuronide [periplasm]

20. Glucuronate transport in via proton symport 2-hydroxy-atorvastatin-lactone-glucuronide, periplasmatic (2HATVLACGLUCt2pp)
   2-hydroxy-atorvastatin-lactone-glucuronide [periplasm] + H+ [periplasm] → 2-hydroxy-atorvastatin-lactone-glucuronide [cytosol] + H+ [cytosol]

21. beta-glucuronidase reaction product export 2-hydroxy-atorvastatin-lactone / ortho-hydroxy-atorvastatin lactone, periplasmatic (2HATVLACtepp)
   2-hydroxy-atorvastatin-lactone / ortho-hydroxy-atorvastatin lactone [cytosol] → 2-hydroxy-atorvastatin-lactone / ortho-hydroxy-atorvastatin lactone [periplasm]

22. 2-hydroxy-atorvastatin-lactone / ortho-hydroxy-atorvastatin lactone diffusion extracellular to periplasm (2HATVLACtex)
   2-hydroxy-atorvastatin-lactone / ortho-hydroxy-atorvastatin lactone [extracellular space] ⇌ 2-hydroxy-atorvastatin-lactone / ortho-hydroxy-atorvastatin lactone [periplasm]

23. 2-hydroxy S-ibuprofen-glucuronide diffusion extracellular to periplasm (2HIBUPGLU_Stex)
   2-hydroxy S-ibuprofen-glucuronide [extracellular space] ⇌ 2-hydroxy S-ibuprofen-glucuronide [periplasm]

24. Glucuronate transport in via proton symport (in),2-hydroxy S-ibuprofen-glucuronide, periplasmatic (2HIBUPGLU_St2pp)
   2-hydroxy S-ibuprofen-glucuronide [periplasm] + H+ [periplasm] → 2-hydroxy S-ibuprofen-glucuronide [cytosol] + H+ [cytosol]

25. beta-glucuronidase reaction product export,2-hydroxy-S-ibuprofen, periplasmatic (2HIBUP_Stepp)
   2-hydroxy-S-ibuprofen [cytosol] → 2-hydroxy-S-ibuprofen [periplasm]

26. 2-hydroxy-S-ibuprofen diffusion extracellular to periplasm (2HIBUP_Stex)
   2-hydroxy-S-ibuprofen [extracellular space] ⇌ 2-hydroxy-S-ibuprofen [periplasm]

27. 2-Oxobutanoate diffusion extracellular to periplasm (2OBUTtex)
   2-Oxobutanoate [extracellular space] ⇌ 2-Oxobutanoate [periplasm]

28. 2-Oxobutanoate transport via proton symport, reversible, periplasmatic (2OBUTt2rpp)
   2-Oxobutanoate [periplasm] + H+ [periplasm] ⇌ 2-Oxobutanoate [cytosol] + H+ [cytosol]

29. 2-Hydroxy Carbamazepine Glucuronide diffusion extracellular to periplasm (2OH_CBZ_GLCtex)
   2-Hydroxy Carbamazepine Glucuronide [extracellular space] ⇌ 2-Hydroxy Carbamazepine Glucuronide [periplasm]

30. Glucuronate transport in via proton symport 2-Hydroxy Carbamazepine Glucuronide, periplasmatic (2OH_CBZ_GLCt2pp)
   2-Hydroxy Carbamazepine Glucuronide [periplasm] + H+ [periplasm] → 2-Hydroxy Carbamazepine Glucuronide [cytosol] + H+ [cytosol]

31. beta-glucuronidase reaction product export 2-Hydroxycarbamazepine, periplasmatic (2OH_CBZtepp)
   2-Hydroxycarbamazepine [cytosol] → 2-Hydroxycarbamazepine [periplasm]

32. 2-Hydroxycarbamazepine diffusion extracellular to periplasm (2OH_CBZtex)
   2-Hydroxycarbamazepine [extracellular space] ⇌ 2-Hydroxycarbamazepine [periplasm]

33. 2-Hydroxymetronidazole Glucuronide diffusion extracellular to periplasm (2OH_MTZ_GLCtex)
   2-Hydroxymetronidazole Glucuronide [extracellular space] ⇌ 2-Hydroxymetronidazole Glucuronide [periplasm]

34. Glucuronate transport in via proton symport 2-Hydroxymetronidazole Glucuronide, periplasmatic (2OH_MTZ_GLCt2pp)
   2-Hydroxymetronidazole Glucuronide [periplasm] + H+ [periplasm] → 2-Hydroxymetronidazole Glucuronide [cytosol] + H+ [cytosol]

35. beta-glucuronidase reaction product export 2-Hydroxymetronidazole, periplasmatic (2OH_MTZtepp)
   2-Hydroxymetronidazole [cytosol] → 2-Hydroxymetronidazole [periplasm]

36. 2-Hydroxymetronidazole diffusion extracellular to periplasm (2OH_MTZtex)
   2-Hydroxymetronidazole [extracellular space] ⇌ 2-Hydroxymetronidazole [periplasm]

37. (3,4-dihydroxyphenyl)acetate diffusion extracellular to periplasm (34DHPHAtex)
   (3,4-dihydroxyphenyl)acetate [extracellular space] ⇌ (3,4-dihydroxyphenyl)acetate [periplasm]

38. (3,4-dihydroxyphenyl)acetate transport in via proton symport reversible, periplasmatic (34DHPHAt2rpp)
   (3,4-dihydroxyphenyl)acetate [periplasm] + H+ [periplasm] ⇌ (3,4-dihydroxyphenyl)acetate [cytosol] + H+ [cytosol]

39. L-dopa diffusion extracellular to periplasm (34DHPHEtex)
   L-dopa [extracellular space] ⇌ L-dopa [periplasm]

40. L-Dopa/Dopamine antiport, periplasmatic (DOPA34DHPHEtpp)
   L-dopa [periplasm] + Dopamine [cytosol] ⇌ L-dopa [cytosol] + Dopamine [periplasm]

41. Dopamine diffusion extracellular to periplasm (DOPAtex)
   Dopamine [extracellular space] ⇌ Dopamine [periplasm]

42. 3-hydroxy S-ibuprofen-glucuronide diffusion extracellular to periplasm (3HIBUPGLU_Stex)
   3-hydroxy S-ibuprofen-glucuronide [extracellular space] ⇌ 3-hydroxy S-ibuprofen-glucuronide [periplasm]

43. Glucuronate transport in via proton symport (in),3-hydroxy S-ibuprofen-glucuronide, periplasmatic (3HIBUPGLU_St2pp)
   3-hydroxy S-ibuprofen-glucuronide [periplasm] + H+ [periplasm] → 3-hydroxy S-ibuprofen-glucuronide [cytosol] + H+ [cytosol]

44. beta-glucuronidase reaction product export,3-hydroxy S-ibuprofen, periplasmatic (3HIBUP_Stepp)
   3-hydroxy S-ibuprofen [cytosol] → 3-hydroxy S-ibuprofen [periplasm]

45. 3-hydroxy S-ibuprofen diffusion extracellular to periplasm (3HIBUP_Stex)
   3-hydroxy S-ibuprofen [extracellular space] ⇌ 3-hydroxy S-ibuprofen [periplasm]

46. 3-Hydroxyphenylacetate diffusion extracellular to periplasm (3HPHACtex)
   3-Hydroxyphenylacetate [extracellular space] ⇌ 3-Hydroxyphenylacetate [periplasm]

47. 3-Hydroxyphenylacetate transport in via proton symport reversible, periplasmatic (33HPHACt2rpp)
   3-Hydroxyphenylacetate [periplasm] + H+ [periplasm] ⇌ 3-Hydroxyphenylacetate [cytosol] + H+ [cytosol]

48. beta-glucuronidase reaction product export 3-methoxy-acetaminophen, periplasmatic (3MEACMPtepp)
   3-methoxy-acetaminophen [cytosol] → 3-methoxy-acetaminophen [periplasm]

49. 3-methoxy-acetaminophen diffusion extracellular to periplasm (3MEACMPtex)
   3-methoxy-acetaminophen [extracellular space] ⇌ 3-methoxy-acetaminophen [periplasm]

50. 3-Hydroxy Carbamazepine Glucuronide diffusion extracellular to periplasm (3OH_CBZ_GLCtex)
   3-Hydroxy Carbamazepine Glucuronide [extracellular space] ⇌ 3-Hydroxy Carbamazepine Glucuronide [periplasm]

51. Glucuronate transport in via proton symport 3-Hydroxy Carbamazepine Glucuronide, periplasmatic (3OH_CBZ_GLCt2pp)
   3-Hydroxy Carbamazepine Glucuronide [periplasm] + H+ [periplasm] → 3-Hydroxy Carbamazepine Glucuronide [cytosol] + H+ [cytosol]

52. beta-glucuronidase reaction product export 3-Hydroxycarbamazepine, periplasmatic (3OH_CBZtepp)
   3-Hydroxycarbamazepine [cytosol] → 3-Hydroxycarbamazepine [periplasm]

53. 3-Hydroxycarbamazepine diffusion extracellular to periplasm (3OH_CBZtex)
   3-Hydroxycarbamazepine [extracellular space] ⇌ 3-Hydroxycarbamazepine [periplasm]

54. 3-Hydroxydesloratadine Glucuronide diffusion extracellular to periplasm (3OH_DLOR_GLCtex)
   3-Hydroxydesloratadine Glucuronide [extracellular space] ⇌ 3-Hydroxydesloratadine Glucuronide [periplasm]

55. Glucuronate transport in via proton symport 3-Hydroxydesloratadine Glucuronide, periplasmatic (3OH_DLOR_GLCt2pp)
   3-Hydroxydesloratadine Glucuronide [periplasm] + H+ [periplasm] → 3-Hydroxydesloratadine Glucuronide [cytosol] + H+ [cytosol]

56. beta-glucuronidase reaction product export 3-Hydroxydesloratadine, periplasmatic (3OH_DLORtepp)
   3-Hydroxydesloratadine [cytosol] → 3-Hydroxydesloratadine [periplasm]

57. 3-Hydroxydesloratadine diffusion extracellular to periplasm (3OH_DLORtex)
   3-Hydroxydesloratadine [extracellular space] ⇌ 3-Hydroxydesloratadine [periplasm]

58. 3-Hydroxy N-Desethylamiodarone Glucuronide (3-Hydroxy_MDEA_Glc) (M15) diffusion extracellular to periplasm (3OH_MDEA_GLCtex)
   3-Hydroxy N-Desethylamiodarone Glucuronide (3-Hydroxy_MDEA_Glc) (M15) [extracellular space] ⇌ 3-Hydroxy N-Desethylamiodarone Glucuronide (3-Hydroxy_MDEA_Glc) (M15) [periplasm]

59. Glucuronate transport in via proton symport 3-Hydroxy N-Desethylamiodarone Glucuronide (3-Hydroxy_MDEA_Glc) (M15), periplasmatic (3OH_MDEA_GLCt2pp)
   3-Hydroxy N-Desethylamiodarone Glucuronide (3-Hydroxy_MDEA_Glc) (M15) [periplasm] + H+ [periplasm] → 3-Hydroxy N-Desethylamiodarone Glucuronide (3-Hydroxy_MDEA_Glc) (M15) [cytosol] + H+ [cytosol]

60. beta-glucuronidase reaction product export 3-Hydroxy N-Desethylamiodarone (3-Hydroxy_MDEA) (M8), periplasmatic (3OH_MDEAtepp)
   3-Hydroxy N-Desethylamiodarone (3-Hydroxy_MDEA) (M8) [cytosol] → 3-Hydroxy N-Desethylamiodarone (3-Hydroxy_MDEA) (M8) [periplasm]

61. 3-Hydroxy N-Desethylamiodarone (3-Hydroxy_MDEA) (M8) diffusion extracellular to periplasm (3OH_MDEAtex)
   3-Hydroxy N-Desethylamiodarone (3-Hydroxy_MDEA) (M8) [extracellular space] ⇌ 3-Hydroxy N-Desethylamiodarone (3-Hydroxy_MDEA) (M8) [periplasm]

62. 3-Hydroxymorphinan O-Glucuronide diffusion extracellular to periplasm (3OH_MXN_GLCtex)
   3-Hydroxymorphinan O-Glucuronide [extracellular space] ⇌ 3-Hydroxymorphinan O-Glucuronide [periplasm]

63. Glucuronate transport in via proton symport 3-Hydroxymorphinan O-Glucuronide, periplasmatic (3OH_MXN_GLCt2pp)
   3-Hydroxymorphinan O-Glucuronide [periplasm] + H+ [periplasm] → 3-Hydroxymorphinan O-Glucuronide [cytosol] + H+ [cytosol]

64. beta-glucuronidase reaction product export 3-Hydroxymorphinan, periplasmatic (3OH_MXNtepp)
   3-Hydroxymorphinan [cytosol] → 3-Hydroxymorphinan [periplasm]

65. 3-Hydroxymorphinan diffusion extracellular to periplasm (3OH_MXNtex)
   3-Hydroxymorphinan [extracellular space] ⇌ 3-Hydroxymorphinan [periplasm]

66. 4-Aminobutanoate diffusion extracellular to periplasm (4ABUTtex)
   4-Aminobutanoate [extracellular space] ⇌ 4-Aminobutanoate [periplasm]

67. 4-aminobutyrate reversible transport in via proton symport, irreversible, periplasmatic (ABUTt2pp)
   4-Aminobutanoate [periplasm] + H+ [periplasm] → 4-Aminobutanoate [cytosol] + H+ [cytosol]

68. 4-aminobutyrate/glutamate antiport, periplasmatic (GLUABUTt7pp)
   4-Aminobutanoate [cytosol] + L-glutamate [periplasm] ⇌ 4-Aminobutanoate [periplasm] + L-glutamate [cytosol]

69. 4-Aminobenzoate diffusion extracellular to periplasm (4ABZtex)
   4-Aminobenzoate [extracellular space] ⇌ 4-Aminobenzoate [periplasm]

70. 4-aminobenzoic acid transport via proton symport, periplasmatic (4ABZt2pp)
   4-Aminobenzoate [periplasm] + H+ [periplasm] → 4-Aminobenzoate [cytosol] + H+ [cytosol]

71. 4-Dehydroxytempol 1-O-Glucuronide diffusion extracellular to periplasm (4DH_TPNO_1GLCtex)
   4-Dehydroxytempol 1-O-Glucuronide [extracellular space] ⇌ 4-Dehydroxytempol 1-O-Glucuronide [periplasm]

72. Glucuronate transport in via proton symport 4-Dehydroxytempol 1-O-Glucuronide, periplasmatic (4DH_TPNO_1GLCt2pp)
   4-Dehydroxytempol 1-O-Glucuronide [periplasm] + H+ [periplasm] → 4-Dehydroxytempol 1-O-Glucuronide [cytosol] + H+ [cytosol]

73. beta-glucuronidase reaction product export 4-Dehydroxytempol, periplasmatic (4DH_TPNOtepp)
   4-Dehydroxytempol [cytosol] → 4-Dehydroxytempol [periplasm]

74. 4-Dehydroxytempol diffusion extracellular to periplasm (4DH_TPNOtex)
   4-Dehydroxytempol [extracellular space] ⇌ 4-Dehydroxytempol [periplasm]

75. 4-OH-midazolam-glucuronide diffusion extracellular to periplasm (4HMDGLUCtex)
   4-OH-midazolam-glucuronide [extracellular space] ⇌ 4-OH-midazolam-glucuronide [periplasm]

76. Glucuronate transport in via proton symport 4-OH-midazolam-glucuronide, periplasmatic (4HMDGLUCt2pp)
   4-OH-midazolam-glucuronide [periplasm] + H+ [periplasm] → 4-OH-midazolam-glucuronide [cytosol] + H+ [cytosol]

77. (4-hydroxyphenyl)acetaldehyde diffusion extracellular to periplasm (4HOXPACDtex)
   (4-hydroxyphenyl)acetaldehyde [extracellular space] ⇌ (4-hydroxyphenyl)acetaldehyde [periplasm]

78. (4-hydroxyphenyl)acetaldehyde transport in via proton symport reversible, periplasmatic (4HOXPACDt2rpp)
   (4-hydroxyphenyl)acetaldehyde [periplasm] + H+ [periplasm] ⇌ (4-hydroxyphenyl)acetaldehyde [cytosol] + H+ [cytosol]

79. beta-glucuronidase reaction product export 4-OH-midazolam, periplasmatic (4OHMDZtepp)
   4-OH-midazolam [cytosol] → 4-OH-midazolam [periplasm]

80. 4-OH-midazolam diffusion extracellular to periplasm (4OHMDZtex)
   4-OH-midazolam [extracellular space] ⇌ 4-OH-midazolam [periplasm]

81. 4-Hydroxydiclofenac Glucuronide diffusion extracellular to periplasm (4OH_DCF_GLCtex)
   4-Hydroxydiclofenac Glucuronide [extracellular space] ⇌ 4-Hydroxydiclofenac Glucuronide [periplasm]

82. Glucuronate transport in via proton symport 4-Hydroxydiclofenac Glucuronide, periplasmatic (4OH_DCF_GLCt2pp)
   4-Hydroxydiclofenac Glucuronide [periplasm] + H+ [periplasm] → 4-Hydroxydiclofenac Glucuronide [cytosol] + H+ [cytosol]

83. beta-glucuronidase reaction product export 4-Hydroxydiclofenac, periplasmatic (4OH_DCFtepp)
   4-Hydroxydiclofenac [cytosol] → 4-Hydroxydiclofenac [periplasm]

84. 4-Hydroxydiclofenac diffusion extracellular to periplasm (4OH_DCFtex)
   4-Hydroxydiclofenac [extracellular space] ⇌ 4-Hydroxydiclofenac [periplasm]

85. 4-Hydroxybenzyl Ketoprofen Glucuronide diffusion extracellular to periplasm (4OH_KP_GLCtex)
   4-Hydroxybenzyl Ketoprofen Glucuronide [extracellular space] ⇌ 4-Hydroxybenzyl Ketoprofen Glucuronide [periplasm]

86. Glucuronate transport in via proton symport 4-Hydroxybenzyl Ketoprofen Glucuronide, periplasmatic (4OH_KP_GLCt2pp)
   4-Hydroxybenzyl Ketoprofen Glucuronide [periplasm] + H+ [periplasm] → 4-Hydroxybenzyl Ketoprofen Glucuronide [cytosol] + H+ [cytosol]

87. beta-glucuronidase reaction product export 4-Hydroxybenzyl Ketoprofen, periplasmatic (4OH_KPtepp)
   4-Hydroxybenzyl Ketoprofen [cytosol] → 4-Hydroxybenzyl Ketoprofen [periplasm]

88. 4-Hydroxybenzyl Ketoprofen diffusion extracellular to periplasm (4OH_KPtex)
   4-Hydroxybenzyl Ketoprofen [extracellular space] ⇌ 4-Hydroxybenzyl Ketoprofen [periplasm]

89. 4-Hydroxy Levamisole Glucuronide diffusion extracellular to periplasm (4OH_LEVOLE_GLCtex)
   4-Hydroxy Levamisole Glucuronide [extracellular space] ⇌ 4-Hydroxy Levamisole Glucuronide [periplasm]

90. Glucuronate transport in via proton symport 4-Hydroxy Levamisole Glucuronide, periplasmatic (4OH_LEVOLE_GLCt2pp)
   4-Hydroxy Levamisole Glucuronide [periplasm] + H+ [periplasm] → 4-Hydroxy Levamisole Glucuronide [cytosol] + H+ [cytosol]

91. beta-glucuronidase reaction product export 4-Hydroxy Levamisole (M1), periplasmatic (4OH_LEVOLEtepp)
   4-Hydroxy Levamisole (M1) [cytosol] → 4-Hydroxy Levamisole (M1) [periplasm]

92. 4-Hydroxy Levamisole (M1) diffusion extracellular to periplasm (4OH_LEVOLEtex)
   4-Hydroxy Levamisole (M1) [extracellular space] ⇌ 4-Hydroxy Levamisole (M1) [periplasm]

93. 4-Hydroxymethamphetamine Glucuronide diffusion extracellular to periplasm (4OH_METH_GLCtex)
   4-Hydroxymethamphetamine Glucuronide [extracellular space] ⇌ 4-Hydroxymethamphetamine Glucuronide [periplasm]

94. Glucuronate transport in via proton symport 4-Hydroxymethamphetamine Glucuronide, periplasmatic (4OH_METH_GLCt2pp)
   4-Hydroxymethamphetamine Glucuronide [periplasm] + H+ [periplasm] → 4-Hydroxymethamphetamine Glucuronide [cytosol] + H+ [cytosol]

95. beta-glucuronidase reaction product export 4-Hydroxymethamphetamine, periplasmatic (4OH_METHtepp)
   4-Hydroxymethamphetamine [cytosol] → 4-Hydroxymethamphetamine [periplasm]

96. 4-Hydroxymethamphetamine diffusion extracellular to periplasm (4OH_METHtex)
   4-Hydroxymethamphetamine [extracellular space] ⇌ 4-Hydroxymethamphetamine [periplasm]

97. 4-Hydroxypropranolol Glucuronide diffusion extracellular to periplasm (4OH_PROPL_GLCtex)
   4-Hydroxypropranolol Glucuronide [extracellular space] ⇌ 4-Hydroxypropranolol Glucuronide [periplasm]

98. Glucuronate transport in via proton symport 4-Hydroxypropranolol Glucuronide, periplasmatic (4OH_PROPL_GLCt2pp)
   4-Hydroxypropranolol Glucuronide [periplasm] + H+ [periplasm] → 4-Hydroxypropranolol Glucuronide [cytosol] + H+ [cytosol]

99. beta-glucuronidase reaction product export 4-Hydroxypropanolol, periplasmatic (4OH_PROPLtepp)
   4-Hydroxypropanolol [cytosol] → 4-Hydroxypropanolol [periplasm]

100. 4-Hydroxypropanolol diffusion extracellular to periplasm (4OH_PROPLtex)
   4-Hydroxypropanolol [extracellular space] ⇌ 4-Hydroxypropanolol [periplasm]

101. 4-Hydroxy Triazolam Glucuronide diffusion extracellular to periplasm (4OH_TRZ_GLCtex)
   4-Hydroxy Triazolam Glucuronide [extracellular space] ⇌ 4-Hydroxy Triazolam Glucuronide [periplasm]

102. Glucuronate transport in via proton symport 4-Hydroxy Triazolam Glucuronide, periplasmatic (4OH_TRZ_GLCt2pp)
   4-Hydroxy Triazolam Glucuronide [periplasm] + H+ [periplasm] → 4-Hydroxy Triazolam Glucuronide [cytosol] + H+ [cytosol]

103. beta-glucuronidase reaction product export 4-Hydroxytriazolam, periplasmatic (4OH_TRZtepp)
   4-Hydroxytriazolam [cytosol] → 4-Hydroxytriazolam [periplasm]

104. 4-Hydroxytriazolam diffusion extracellular to periplasm (4OH_TRZtex)
   4-Hydroxytriazolam [extracellular space] ⇌ 4-Hydroxytriazolam [periplasm]

105. 4-Hydroxyvoriconazole Glucuronide diffusion extracellular to periplasm (4OH_VCZ_GLCtex)
   4-Hydroxyvoriconazole Glucuronide [extracellular space] ⇌ 4-Hydroxyvoriconazole Glucuronide [periplasm]

106. Glucuronate transport in via proton symport 4-Hydroxyvoriconazole Glucuronide, periplasmatic (4OH_VCZ_GLCt2pp)
   4-Hydroxyvoriconazole Glucuronide [periplasm] + H+ [periplasm] → 4-Hydroxyvoriconazole Glucuronide [cytosol] + H+ [cytosol]

107. beta-glucuronidase reaction product export 4-Hydroxyvoriconazole, periplasmatic (4OH_VCZtepp)
   4-Hydroxyvoriconazole [cytosol] → 4-Hydroxyvoriconazole [periplasm]

108. 4-Hydroxyvoriconazole diffusion extracellular to periplasm (4OH_VCZtex)
   4-Hydroxyvoriconazole [extracellular space] ⇌ 4-Hydroxyvoriconazole [periplasm]

109. 5-Fluorouracil diffusion extracellular to periplasm (5FURAtex)
   5-Fluorouracil [extracellular space] ⇌ 5-Fluorouracil [periplasm]

110. 5-Fluorouracil transport via Faciliated Diffusion, periplasmatic (5FURAtpp)
   5-Fluorouracil [periplasm] ⇌ 5-Fluorouracil [cytosol]

111. 5-Methyltetrahydrofolate diffusion extracellular to periplasm (5MTHFtex)
   5-Methyltetrahydrofolate [extracellular space] ⇌ 5-Methyltetrahydrofolate [periplasm]

112. 5-hydroxy-fluvastatin-glucuronide diffusion extracellular to periplasm (5OHFVSGLUtex)
   5-hydroxy-fluvastatin-glucuronide [extracellular space] ⇌ 5-hydroxy-fluvastatin-glucuronide [periplasm]

113. Glucuronate transport in via proton symport 5-hydroxy-fluvastatin-glucuronide, periplasmatic (5OHFVSGLUt2pp)
   5-hydroxy-fluvastatin-glucuronide [periplasm] + H+ [periplasm] → 5-hydroxy-fluvastatin-glucuronide [cytosol] + H+ [cytosol]

114. beta-glucuronidase reaction product export 5-hydroxy-fluvastatin, periplasmatic (5OHFVStepp)
   5-hydroxy-fluvastatin [cytosol] → 5-hydroxy-fluvastatin [periplasm]

115. 5-hydroxy-fluvastatin diffusion extracellular to periplasm (5OHFVStex)
   5-hydroxy-fluvastatin [extracellular space] ⇌ 5-hydroxy-fluvastatin [periplasm]

116. 5-Hydroxy-Sulfapyridine-O-Glucuronide diffusion extracellular to periplasm (5OH_SULFP_GLCtex)
   5-Hydroxy-Sulfapyridine-O-Glucuronide [extracellular space] ⇌ 5-Hydroxy-Sulfapyridine-O-Glucuronide [periplasm]

117. Glucuronate transport in via proton symport 5-Hydroxy-Sulfapyridine-O-Glucuronide, periplasmatic (5OH_SULFP_GLCt2pp)
   5-Hydroxy-Sulfapyridine-O-Glucuronide [periplasm] + H+ [periplasm] → 5-Hydroxy-Sulfapyridine-O-Glucuronide [cytosol] + H+ [cytosol]

118. beta-glucuronidase reaction product export 5-Hydroxy-Sulfapyridine, periplasmatic (5OH_SULFPtepp)
   5-Hydroxy-Sulfapyridine [cytosol] → 5-Hydroxy-Sulfapyridine [periplasm]

119. 5-Hydroxy-Sulfapyridine diffusion extracellular to periplasm (5OH_SULFPtex)
   5-Hydroxy-Sulfapyridine [extracellular space] ⇌ 5-Hydroxy-Sulfapyridine [periplasm]

120. 6-beta-OH-gliclazide-glucuronide diffusion extracellular to periplasm (6BHGLZGLCtex)
   6-beta-OH-gliclazide-glucuronide [extracellular space] ⇌ 6-beta-OH-gliclazide-glucuronide [periplasm]

121. Glucuronate transport in via proton symport 6-beta-OH-gliclazide-glucuronide, periplasmatic (6BHGLZGLCt2pp)
   6-beta-OH-gliclazide-glucuronide [periplasm] + H+ [periplasm] → 6-beta-OH-gliclazide-glucuronide [cytosol] + H+ [cytosol]

122. beta-glucuronidase reaction product export 6-beta-OH-gliclazide, periplasmatic (6BHGLZtepp)
   6-beta-OH-gliclazide [cytosol] → 6-beta-OH-gliclazide [periplasm]

123. 6-beta-OH-gliclazide diffusion extracellular to periplasm (6BHGLZtex)
   6-beta-OH-gliclazide [extracellular space] ⇌ 6-beta-OH-gliclazide [periplasm]

124. 6-hydroxy-fluvastatin-glucuronide diffusion extracellular to periplasm (6OHFVSGLUtex)
   6-hydroxy-fluvastatin-glucuronide [extracellular space] ⇌ 6-hydroxy-fluvastatin-glucuronide [periplasm]

125. Glucuronate transport in via proton symport 6-hydroxy-fluvastatin-glucuronide, periplasmatic (6OHFVSGLUt2pp)
   6-hydroxy-fluvastatin-glucuronide [periplasm] + H+ [periplasm] → 6-hydroxy-fluvastatin-glucuronide [cytosol] + H+ [cytosol]

126. beta-glucuronidase reaction product export 6-hydroxy-fluvastatin, periplasmatic (6OHFVStepp)
   6-hydroxy-fluvastatin [cytosol] → 6-hydroxy-fluvastatin [periplasm]

127. 6-hydroxy-fluvastatin diffusion extracellular to periplasm (6OHFVStex)
   6-hydroxy-fluvastatin [extracellular space] ⇌ 6-hydroxy-fluvastatin [periplasm]

128. 7-Aminoclonazepam diffusion extracellular to periplasm (7A_CZPtex)
   7-Aminoclonazepam [extracellular space] ⇌ 7-Aminoclonazepam [periplasm]

129. 7-beta-OH-gliclazide-glucuronide diffusion extracellular to periplasm (7BHGLZGLCtex)
   7-beta-OH-gliclazide-glucuronide [extracellular space] ⇌ 7-beta-OH-gliclazide-glucuronide [periplasm]

130. Glucuronate transport in via proton symport (in),7-beta-OH-gliclazide-glucuronide, periplasmatic (7BHGLZGLCt2pp)
   7-beta-OH-gliclazide-glucuronide [periplasm] + H+ [periplasm] → 7-beta-OH-gliclazide-glucuronide [cytosol] + H+ [cytosol]

131. beta-glucuronidase reaction product export,7-beta-OH-gliclazide, periplasmatic (7BHGLZtepp)
   7-beta-OH-gliclazide [cytosol] → 7-beta-OH-gliclazide [periplasm]

132. 7-beta-OH-gliclazide diffusion extracellular to periplasm (7BHGLZtex)
   7-beta-OH-gliclazide [extracellular space] ⇌ 7-beta-OH-gliclazide [periplasm]

133. 7-Dehydrochenodeoxycholate diffusion extracellular to periplasm (7DHCDCHOLtex)
   7-Dehydrochenodeoxycholate [extracellular space] ⇌ 7-Dehydrochenodeoxycholate [periplasm]

134. 3alpha,12alpha-Dihydroxy-7-oxo-5beta-cholanate diffusion extracellular to periplasm (7OCHOLATEtex)
   3alpha,12alpha-Dihydroxy-7-oxo-5beta-cholanate [extracellular space] ⇌ 3alpha,12alpha-Dihydroxy-7-oxo-5beta-cholanate [periplasm]

135. Bile acid transport, 7-Dehydrocholate, periplasmatic (BIACt4pp)
   3alpha,12alpha-Dihydroxy-7-oxo-5beta-cholanate [periplasm] + H+ [periplasm] ⇌ 3alpha,12alpha-Dihydroxy-7-oxo-5beta-cholanate [cytosol] + H+ [cytosol]

136. 7-hydroxy-Efavirenz Glucuronide diffusion extracellular to periplasm (7OH_EFV_GLCtex)
   7-hydroxy-Efavirenz Glucuronide [extracellular space] ⇌ 7-hydroxy-Efavirenz Glucuronide [periplasm]

137. Glucuronate transport in via proton symport 7-hydroxy-Efavirenz Glucuronide, periplasmatic (7OH_EFV_GLCt2pp)
   7-hydroxy-Efavirenz Glucuronide [periplasm] + H+ [periplasm] → 7-hydroxy-Efavirenz Glucuronide [cytosol] + H+ [cytosol]

138. beta-glucuronidase reaction product export 7-hydroxy-Efavirenz, periplasmatic (7OH_EFVtepp)
   7-hydroxy-Efavirenz [cytosol] → 7-hydroxy-Efavirenz [periplasm]

139. 7-hydroxy-Efavirenz diffusion extracellular to periplasm (7OH_EFVtex)
   7-hydroxy-Efavirenz [extracellular space] ⇌ 7-hydroxy-Efavirenz [periplasm]

140. 8,14-Dihydroxyefavirenz Glucuronide diffusion extracellular to periplasm (814DIOH_EFV_GLCtex)
   8,14-Dihydroxyefavirenz Glucuronide [extracellular space] ⇌ 8,14-Dihydroxyefavirenz Glucuronide [periplasm]

141. Glucuronate transport in via proton symport 8 14-Dihydroxyefavirenz Glucuronide, periplasmatic (814DIOH_EFV_GLCt2pp)
   8,14-Dihydroxyefavirenz Glucuronide [periplasm] + H+ [periplasm] → 8,14-Dihydroxyefavirenz Glucuronide [cytosol] + H+ [cytosol]

142. beta-glucuronidase reaction product export 8 14-Dihydroxyefavirenz, periplasmatic (814DIOH_EFVtepp)
   8,14-Dihydroxyefavirenz [cytosol] → 8,14-Dihydroxyefavirenz [periplasm]

143. 8,14-Dihydroxyefavirenz diffusion extracellular to periplasm (814DIOH_EFVtex)
   8,14-Dihydroxyefavirenz [extracellular space] ⇌ 8,14-Dihydroxyefavirenz [periplasm]

144. 8-hydroxy-Efavirenz Glucuronide diffusion extracellular to periplasm (8OH_EFV_GLCtex)
   8-hydroxy-Efavirenz Glucuronide [extracellular space] ⇌ 8-hydroxy-Efavirenz Glucuronide [periplasm]

145. Glucuronate transport in via proton symport 8-hydroxy-Efavirenz Glucuronide, periplasmatic (8OH_EFV_GLCt2pp)
   8-hydroxy-Efavirenz Glucuronide [periplasm] + H+ [periplasm] → 8-hydroxy-Efavirenz Glucuronide [cytosol] + H+ [cytosol]

146. beta-glucuronidase reaction product export 8-hydroxy-Efavirenz, periplasmatic (8OH_EFVtepp)
   8-hydroxy-Efavirenz [cytosol] → 8-hydroxy-Efavirenz [periplasm]

147. 8-hydroxy-Efavirenz diffusion extracellular to periplasm (8OH_EFVtex)
   8-hydroxy-Efavirenz [extracellular space] ⇌ 8-hydroxy-Efavirenz [periplasm]

148. acetaldehyde diffusion extracellular to periplasm (ACALDtex)
   Acetaldehyde [extracellular space] ⇌ Acetaldehyde [periplasm]

149. Acetaldehyde Reversible Transport, periplasmatic (ACALDtpp)
   Acetaldehyde [periplasm] ⇌ Acetaldehyde [cytosol]

150. N-acetyl-D-glucosamine diffusion extracellular to periplasm (ACGAMtex)
   N-acetyl-D-glucosamine [extracellular space] ⇌ N-acetyl-D-glucosamine [periplasm]

151. N-Acetyl-D-glucosamine transport via PEP:Pyr PTS, periplasmatic (ACGAptspp)
   N-acetyl-D-glucosamine [periplasm] + Phosphoenolpyruvate [cytosol] → N-acetyl-D-glucosamine 6-phosphate(2-) [cytosol] + Pyruvate [cytosol]

152. Acetaminophen glucuronide diffusion extracellular to periplasm (ACMPGLUtex)
   Acetaminophen glucuronide [extracellular space] ⇌ Acetaminophen glucuronide [periplasm]

153. Glucuronate transport in via proton symport Acetaminophen glucuronide, periplasmatic (ACMPGLUt2pp)
   Acetaminophen glucuronide [periplasm] + H+ [periplasm] → Acetaminophen glucuronide [cytosol] + H+ [cytosol]

154. Acetaminophen Glucuronide diffusion extracellular to periplasm (ACMP_GLCtex)
   Acetaminophen Glucuronide [extracellular space] ⇌ Acetaminophen Glucuronide [periplasm]

155. Glucuronate transport in via proton symport Acetaminophen Glucuronide, periplasmatic (ACMP_GLCt2pp)
   Acetaminophen Glucuronide [periplasm] + H+ [periplasm] → Acetaminophen Glucuronide [cytosol] + H+ [cytosol]

156. beta-glucuronidase reaction product export Acetaminophen, periplasmatic (ACMPtepp)
   acetaminophen/ paracetamol [cytosol] → acetaminophen/ paracetamol [periplasm]

157. acetaminophen/ paracetamol diffusion extracellular to periplasm (ACMPtex)
   acetaminophen/ paracetamol [extracellular space] ⇌ acetaminophen/ paracetamol [periplasm]

158. Acetyl 4-Aminobenzoylglycine Glucuronide diffusion extracellular to periplasm (AC_AMN_B_GLY_GLCtex)
   Acetyl 4-Aminobenzoylglycine Glucuronide [extracellular space] ⇌ Acetyl 4-Aminobenzoylglycine Glucuronide [periplasm]

159. Glucuronate transport in via proton symport Acetyl 4-Aminobenzoylglycine Glucuronide, periplasmatic (AC_AMN_B_GLY_GLCt2pp)
   Acetyl 4-Aminobenzoylglycine Glucuronide [periplasm] + H+ [periplasm] → Acetyl 4-Aminobenzoylglycine Glucuronide [cytosol] + H+ [cytosol]

160. beta-glucuronidase reaction product export Acetyl 4-Aminobenzoylglycine, periplasmatic (AC_AMN_B_GLYtepp)
   Acetyl 4-Aminobenzoylglycine [cytosol] → Acetyl 4-Aminobenzoylglycine [periplasm]

161. Acetyl 4-Aminobenzoylglycine diffusion extracellular to periplasm (AC_AMN_B_GLYtex)
   Acetyl 4-Aminobenzoylglycine [extracellular space] ⇌ Acetyl 4-Aminobenzoylglycine [periplasm]

162. acetate diffusion extracellular to periplasm (ACtex)
   Acetate [extracellular space] ⇌ Acetate [periplasm]

163. acetate transporter, periplasmatic (ACtrpp)
   Acetate [periplasm] ⇌ Acetate [cytosol]

164. Adenosine diffusion extracellular to periplasm (ADNtex)
   Adenosine [extracellular space] ⇌ Adenosine [periplasm]

165. Adenosine Transport Cnt3, periplasmatic (ADNCNT3tcpp)
   Adenosine [periplasm] + H+ [periplasm] ⇌ Adenosine [cytosol] + H+ [cytosol]

166. Adenosylcobalamin diffusion extracellular to periplasm (ADOCBLtex)
   Adenosylcobalamin [extracellular space] ⇌ Adenosylcobalamin [periplasm]

167. Adenosylcobalamin transport via ABC system, periplasmatic (ADOCBLabcpp)
   Adenosylcobalamin [periplasm] + ATP [cytosol] + H2O [cytosol] → Adenosylcobalamin [cytosol] + ADP [cytosol] + H+ [cytosol] + phosphate [cytosol]

168. Release of B12 by SIMPle Diffusion, periplasmatic (CBLTDepp)
   Adenosylcobalamin [cytosol] → Adenosylcobalamin [periplasm]

169. 2-Oxoglutarate diffusion extracellular to periplasm (AKGtex)
   2-Oxoglutarate [extracellular space] ⇌ 2-Oxoglutarate [periplasm]

170. 2-oxoglutarate reversible transport via symport, periplasmatic (AKGt2rpp)
   2-Oxoglutarate [periplasm] + H+ [periplasm] ⇌ 2-Oxoglutarate [cytosol] + H+ [cytosol]

171. L-alanyl-L-aspartate diffusion extracellular to periplasm (ALAASPtex)
   L-alanyl-L-aspartate [extracellular space] ⇌ L-alanyl-L-aspartate [periplasm]

172. L-alanyl-L-aspartate transport via ABC system, periplasmatic (ALAASPabcpp)
   L-alanyl-L-aspartate [periplasm] + ATP [cytosol] + H2O [cytosol] → ADP [cytosol] + L-alanyl-L-aspartate [cytosol] + H+ [cytosol] + phosphate [cytosol]

173. L-alanyl-L-glutamine diffusion extracellular to periplasm (ALAGLNtex)
   L-alanyl-L-glutamine [extracellular space] ⇌ L-alanyl-L-glutamine [periplasm]

174. L-alanyl-L-glutamine transport via ABC system, periplasmatic (ALAGLNabcpp)
   L-alanyl-L-glutamine [periplasm] + ATP [cytosol] + H2O [cytosol] → ADP [cytosol] + L-alanyl-L-glutamine [cytosol] + H+ [cytosol] + phosphate [cytosol]